One subsystem of universal_model_io (krotlkpt/D_glgC_FBA), a genome-scale metabolic model of an organism or community that the file does not name: 8 reactions.
The model file names no subsystems; reactions are grouped by the subsystem or pathway that their identifiers have in BiGG, VMH, KEGG or MetaCyc, so a group may be only a fragment of its pathway.

1. 6-pyruvoyltetrahydropterin synthase, EC 4.2.3.12
   2-Amino-4-hydroxy-6-(erythro-1,2,3-trihydroxypropyl)dihydropteridine triphosphate → 6-Pyruvoyl-5,6,7,8-tetrahydropterin + Inorganic triphosphate  (cytosol)

2. Sepiapterin reductase, EC 1.1.1.153
   6-Pyruvoyl-5,6,7,8-tetrahydropterin + 2 H+ + 2 Nicotinamide adenine dinucleotide phosphate - reduced → 2 Nicotinamide adenine dinucleotide phosphate + Tetrahydrobiopterin  (cytosol)

3. Tetrahydrobiopterin-4a-carbinolamine dehydratase
   Tetrahydrobiopterin-4a-carbinolamine → 6,7-Dihydrobiopterin + H2O  (cytosol)

4. 6,7-dihydropteridine reductase, EC 1.5.1.34
   6,7-Dihydrobiopterin + H+ + Nicotinamide adenine dinucleotide - reduced → Nicotinamide adenine dinucleotide + Tetrahydrobiopterin  (cytosol)

5. 6,7-dihydropteridine reduction
   5-Methyltetrahydrofolate + 6,7-Dihydrobiopterin → H+ + 5,10-Methylenetetrahydrofolate + Tetrahydrobiopterin  (cytosol)

6. GTP cyclohydrolase I, nuclear, EC 3.5.4.16
   GTP C10H12N5O14P3 + H2O → 2-Amino-4-hydroxy-6-(erythro-1,2,3-trihydroxypropyl)dihydropteridine triphosphate + Formate + H+  (nucleus)

7. 6-pyruvoyltetrahydropterin synthase, nuclear, EC 4.2.3.12
   2-Amino-4-hydroxy-6-(erythro-1,2,3-trihydroxypropyl)dihydropteridine triphosphate → 6-Pyruvoyl-5,6,7,8-tetrahydropterin + Inorganic triphosphate  (nucleus)

8. Sepiapterin reductase, nuclear, EC 1.1.1.153
   6-Pyruvoyl-5,6,7,8-tetrahydropterin + 2 H+ + 2 Nicotinamide adenine dinucleotide phosphate - reduced → 2 Nicotinamide adenine dinucleotide phosphate + Tetrahydrobiopterin  (nucleus)

Subsystem: Tetrahydrobiopterin